Ralstonia solanacearum GMI1000 (ModelSEED/ProjectNotebooks): Starch and sucrose metabolism
Organism: Ralstonia pseudosolanacearum GMI1000
5 reactions and 5 genes.
The model file names no subsystems; reactions are grouped by the subsystem or pathway that their identifiers have in BiGG, VMH, KEGG or MetaCyc, so a group may be only a fragment of its pathway.

reaction | equation | compartment | EC | gene rule | PMID
rxn02760: Sucrose 6-phosphate fructohydrolase | 6-Phosphosucrose + H2O <-> D-glucose-6-phosphate + D-Fructose | cytosol | 3.2.1.26 | peg_4722 | -
rxn00022: alpha-D-Glucoside glucohydrolase | H2O + Maltose <-> 2 D-Glucose | cytosol | 3.2.1.20 | peg_1081 | -
rxn00007: alpha,alpha-Trehalose glucohydrolase | H2O + TRHL <-> 2 D-Glucose | cytosol | 3.2.1.28 | peg_3717 | -
rxn01134: Maltose alpha-D-glucosylmutase | Maltose <-> TRHL | cytosol | 5.4.99.16 | peg_3680 | -
rxn02004: Trehalose-6-phosphate phosphohydrolase | H2O + Trehalose 6-phosphate -> Phosphate + H+ + TRHL | cytosol | 3.1.3.12 | peg_4544 | -

Genes: peg_4722, peg_1081, peg_3680, peg_3717, peg_4544